One subsystem of bin30.fa_assembly.RAST.mdl (vicru93/Community-scale-metabolic-modelling-in-AD), a genome-scale metabolic model of an organism or community that the file does not name: 13 reactions and 2 genes.
The model file names no subsystems; reactions are grouped by the subsystem or pathway that their identifiers have in BiGG, VMH, KEGG or MetaCyc, so a group may be only a fragment of its pathway.

1. L-Tyrosine:2-oxoglutarate aminotransferase, EC 2.6.1.1, 2.6.1.5, 2.6.1.57, 2.6.1.9
   2-Oxoglutarate + L-Tyrosine <-> L-Glutamate + p-hydroxyphenylpyruvate  (cytosol)
   Genes: bin30.fa_assembly.RAST.CDS.1411 and bin30.fa_assembly.RAST.CDS.1411_mRNA

2. rxn03397_c0, EC 2.1.1.201
   2-Octaprenyl-6-methoxy-1,4-benzoquinone + S-Adenosyl-L-methionine -> 2-Octaprenyl-3-methyl-6-methoxy-1,4-benzoquinone + S-Adenosyl-homocysteine + H+  (cytosol)

3. 2-Octaprenyl-3-methyl-6-methoxy-1,4-benzoquinone ,NADPH2:oxygen oxidoreductase, EC 1.14.13.-
   NADPH + O2 + H+ + 2-Octaprenyl-3-methyl-6-methoxy-1,4-benzoquinone -> H2O + NADP + 2-Octaprenyl-3-methyl-5-hydroxy-6-methoxy-1,4-benzoquinone  (cytosol)

4. 3-demethylubiquinone-9 3-o-methyltransferase, EC 2.1.1.64
   2-Octaprenyl-3-methyl-5-hydroxy-6-methoxy-1,4-benzoquinone + S-Adenosyl-L-methionine -> S-Adenosyl-homocysteine + H+ + Ubiquinone-8  (cytosol)

5. all-trans-octaprenyl-diphosphate:4-hydroxybenzoate 3-octaprenyltransferase, EC 2.5.1.39, 2.5.1.-
   4-Hydroxybenzoate + Farnesylfarnesylgeraniol -> 3-Octaprenyl-4-hydroxybenzoate + PPi + H+  (cytosol)

6. 3-octaprenyl-4-hydroxybenzoate carboxy-lyase, EC 4.1.1.-
   H+ + 3-Octaprenyl-4-hydroxybenzoate -> 2-Octaprenylphenol + CO2  (cytosol)

7. rxn03394, EC 1.14.13.-
   NADPH + O2 + H+ + 2-Octaprenylphenol -> 2-Octaprenyl-6-hydroxyphenol + H2O + NADP  (cytosol)

8. S-adenosyl-L-methionine:3-(all-trans-octaprenyl)benzene-1,2-diol 2-O-methyltransferase, EC 2.1.1.222
   S-Adenosyl-L-methionine + 2-Octaprenyl-6-hydroxyphenol -> S-Adenosyl-homocysteine + H+ + 2-Octaprenyl-6-methoxyphenol  (cytosol)

9. Chorismate hydroxymutase, EC 5.4.99.6, 5.4.4.2
   Chorismate -> Isochorismate  (cytosol)

10. 2-succinyl-5-enolpyruvyl-6-hydroxy-3-cyclohexene-1-carboxylate synthase, EC 2.2.1.9
   Isochorismate + 2-Oxoglutarate + H+ -> CO2 + 2-Succinyl-5-enolpyruvyl-6-hydroxy-3-cyclohexene-1-carboxylate  (cytosol)

11. 2-succinyl-6-hydroxy-2,4-cyclohexadiene-1-carboxylate synthase, EC 4.2.99.20
   2-Succinyl-5-enolpyruvyl-6-hydroxy-3-cyclohexene-1-carboxylate -> SHCHC + Pyruvate  (cytosol)

12. (1R,6R)-6-hydroxy-2-succinylcyclohexa-2,4-diene-1-carboxylate hydrolyase (2-succinylbenzoate-forming), EC 4.2.1.113
   SHCHC -> H2O + Succinylbenzoate  (cytosol)

13. O-Succinylbenzoate:CoA ligase (AMP-forming), EC 6.2.1.26
   Succinylbenzoate + ATP + CoA -> PPi + AMP + H+ + Succinylbenzoyl-CoA  (cytosol)

Subsystem: Ubiquinone and other terpenoid-quinone biosynthesis